Cardiolipin Biosynthesis CL(22:6(4Z,7Z,10Z,13Z,16Z,19Z)/18:2(9Z,12Z)/14:0/14:0) (SMP0243590)

Organism: Homo sapiens
Category: Metabolite Pathway / Metabolic

Summary:
Cardiolipin (CL) is an important component of the inner mitochondrial membrane where it constitutes about 20% of the total lipid composition. It is essential for the optimal function of numerous enzymes that are involved in mitochondrial energy metabolism (Wikipedia). Cardiolipin biosynthesis occurs mainly in the mitochondria, but there also exists an alternative synthesis route for CDP-diacylglycerol that takes place in the endoplasmic reticulum. This second route may supplement this pathway. All membrane-localized enzymes are coloured dark green in the image. First, dihydroxyacetone phosphate (or glycerone phosphate) from glycolysis is used by the cytosolic enzyme glycerol-3-phosphate dehydrogenase [NAD(+)] to synthesize sn-glycerol 3-phosphate. Second, the mitochondrial outer membrane enzyme glycerol-3-phosphate acyltransferase esterifies an acyl-group to the sn-1 position of sn-glycerol 3-phosphate to form 1-acyl-sn-glycerol 3-phosphate (lysophosphatidic acid or LPA). Third, the enzyme 1-acyl-sn-glycerol-3-phosphate acyltransferase converts LPA into phosphatidic acid (PA or 1,2-diacyl-sn-glycerol 3-phosphate) by esterifying an acyl-group to the sn-2 position of the glycerol backbone. PA is then transferred to the inner mitochondrial membrane to continue cardiolipin synthesis. Fourth, magnesium-dependent phosphatidate cytidylyltransferase catalyzes the conversion of PA into CDP-diacylglycerol. Fifth, CDP-diacylglycerol--glycerol-3-phosphate 3-phosphatidyltransferase synthesizes phosphatidylglycerophosphate (PGP). Sixth, phosphatidylglycerophosphatase and protein-tyrosine phosphatase dephosphorylates PGP to form phosphatidylglycerol (PG). Last, cardiolipin synthase catalyzes the synthesis of cardiolipin by transferring a phosphatidyl group from a second CDP-diacylglycerol to PG. It requires a divalent metal cation cofactor.

Proteins:
Glycerol-3-phosphate dehydrogenase [NAD(+)], cytoplasmic (GPD1, P21695); 1-Acyl-sn-glycerol-3-phosphate acyltransferase epsilon (AGPAT5, Q9NUQ2); Phosphatidate cytidylyltransferase 2 (CDS2, O95674); CDP-diacylglycerol--glycerol-3-phosphate 3-phosphatidyltransferase, mitochondrial (PGS1, Q32NB8); Phosphatidylglycerophosphatase and protein-tyrosine phosphatase 1 (PTPMT1, Q8WUK0); Cardiolipin synthase (CRLS1, Q9UJA2); Glycerol-3-phosphate acyltransferase

Genes in the diagram:
GPAM

Metabolites:
CDP-DG(14:0/14:0); CDP-DG(22:6(4Z,7Z,10Z,13Z,16Z,19Z)/18:2(9Z,12Z)); Coenzyme A; Cytidine monophosphate; Cytidine triphosphate; Dihydroxyacetone phosphate; Docosahexaenoyl-CoA; Glycerol 3-phosphate; Hydrogen Ion; Linoleoyl-CoA; LysoPA(22:6(4Z,7Z,10Z,13Z,16Z,19Z)/0:0); NAD; NADH; PA(22:6(4Z,7Z,10Z,13Z,16Z,19Z)/18:2(9Z,12Z)); PG(16:0/16:0); PGP(22:6(4Z,7Z,10Z,13Z,16Z,19Z)/18:2(9Z,12Z)); Phosphate; Pyrophosphate; Water

Reactions among these elements:
1. Dihydroxyacetone phosphate + NADH => Glycerol 3-phosphate + NAD; catalyst: Glycerol-3-phosphate dehydrogenase [NAD(+)], cytoplasmic (GPD1)
2. Docosahexaenoyl-CoA + Glycerol 3-phosphate => Coenzyme A + LysoPA(22:6(4Z,7Z,10Z,13Z,16Z,19Z)/0:0); catalyst: Glycerol-3-phosphate acyltransferase (GPAM)
3. LysoPA(22:6(4Z,7Z,10Z,13Z,16Z,19Z)/0:0) + Linoleoyl-CoA => PA(22:6(4Z,7Z,10Z,13Z,16Z,19Z)/18:2(9Z,12Z)) + Coenzyme A; catalyst: 1-Acyl-sn-glycerol-3-phosphate acyltransferase epsilon (AGPAT5)
4. Cytidine triphosphate + PA(22:6(4Z,7Z,10Z,13Z,16Z,19Z)/18:2(9Z,12Z)) => Pyrophosphate + CDP-DG(22:6(4Z,7Z,10Z,13Z,16Z,19Z)/18:2(9Z,12Z)); catalyst: Phosphatidate cytidylyltransferase 2 (CDS2)
5. CDP-DG(22:6(4Z,7Z,10Z,13Z,16Z,19Z)/18:2(9Z,12Z)) + Glycerol 3-phosphate => PGP(22:6(4Z,7Z,10Z,13Z,16Z,19Z)/18:2(9Z,12Z)) + Cytidine monophosphate; catalyst: CDP-diacylglycerol--glycerol-3-phosphate 3-phosphatidyltransferase, mitochondrial (PGS1)

References:
PMID 16678169, PMID 21173190, PMID 22409430, PMID 18238778, PMID 16460752, PMID 24549054, PMID 7772607, PMID 14702039, PMID 17974005